Cardiolipin Biosynthesis CL(18:1(9Z)/20:4(5Z,8Z,11Z,14Z)/20:4(5Z,8Z,11Z,14Z)/18:0) (SMP0029140, PW030017)

Organism: Homo sapiens
Category: Metabolic

Description:
Cardiolipin (CL) is an important component of the inner mitochondrial membrane where it constitutes about 20% of the total lipid composition. It is essential for the optimal function of numerous enzymes that are involved in mitochondrial energy metabolism. (Wikipedia) Cardiolipin biosynthesis occurs mainly in the mitochondria, but there also exists an alternative synthesis route for CDP-diacylglycerol that takes place in the endoplasmic reticulum. This second route may supplement this pathway. All membrane-localized enzymes are coloured dark green in the image. First, dihydroxyacetone phosphate (or glycerone phosphate) from glycolysis is used by the cytosolic enzyme glycerol-3-phosphate dehydrogenase [NAD(+)] to synthesize sn-glycerol 3-phosphate. Second, the mitochondrial outer membrane enzyme glycerol-3-phosphate acyltransferase esterifies an acyl-group to the sn-1 position of sn-glycerol 3-phosphate to form 1-acyl-sn-glycerol 3-phosphate (lysophosphatidic acid or LPA). Third, the enzyme 1-acyl-sn-glycerol-3-phosphate acyltransferase converts LPA into phosphatidic acid (PA or 1,2-diacyl-sn-glycerol 3-phosphate) by esterifying an acyl-group to the sn-2 position of the glycerol backbone. PA is then transferred to the inner mitochondrial membrane to continue cardiolipin synthesis. Fourth, magnesium-dependent phosphatidate cytidylyltransferase catalyzes the conversion of PA into CDP-diacylglycerol. Fifth, CDP-diacylglycerol--glycerol-3-phosphate 3-phosphatidyltransferase synthesizes phosphatidylglycerophosphate (PGP). Sixth, phosphatidylglycerophosphatase and protein-tyrosine phosphatase dephosphorylates PGP to form phosphatidylglycerol (PG). Last, cardiolipin synthase catalyzes the synthesis of cardiolipin by transferring a phosphatidyl group from a second CDP-diacylglycerol to PG. It requires a divalent metal cation cofactor.

Steps:
1. NADH + Dihydroxyacetone phosphate + Hydrogen Ion => NAD + Glycerol 3-phosphate; enzyme: Glycerol-3-phosphate dehydrogenase [NAD(+)], cytoplasmic (GPD1)
2. Oleoyl-CoA + Glycerol 3-phosphate => Coenzyme A + LPA(18:1(9Z)/0:0); enzyme: Glycerol-3-phosphate acyltransferase 1, mitochondrial (GPAM)
3. LPA(18:1(9Z)/0:0) + Arachidonyl-CoA => PA(18:1(9Z)/20:4(5Z,8Z,11Z,14Z)) + Coenzyme A; enzyme: 1-acyl-sn-glycerol-3-phosphate acyltransferase epsilon (AGPAT5)
4. PA(18:1(9Z)/20:4(5Z,8Z,11Z,14Z)) + Cytidine triphosphate => CDP-DG(18:1(9Z)/20:4(5Z,8Z,11Z,14Z)) + Pyrophosphate; enzyme: Phosphatidate cytidylyltransferase 2 (CDS2); EC 2.7.7.41
5. CDP-DG(18:1(9Z)/20:4(5Z,8Z,11Z,14Z)) + Glycerol 3-phosphate => Cytidine monophosphate + PGP(18:1(9Z)/20:4(5Z,8Z,11Z,14Z)); enzyme: CDP-diacylglycerol--glycerol-3-phosphate 3-phosphatidyltransferase, mitochondrial (PGS1); EC 2.7.8.5
6. Water + PGP(18:1(9Z)/20:4(5Z,8Z,11Z,14Z)) => Phosphate + PG(18:1(9Z)/20:4(5Z,8Z,11Z,14Z)); enzyme: Phosphatidylglycerophosphatase and protein-tyrosine phosphatase 1 (PTPMT1)
7. CDP-DG(20:4(5Z,8Z,11Z,14Z)/18:0) + PG(18:1(9Z)/20:4(5Z,8Z,11Z,14Z)) => Cytidine monophosphate + CL(18:1(9Z)/20:4(5Z,8Z,11Z,14Z)/20:4(5Z,8Z,11Z,14Z)/18:0); enzyme: Cardiolipin synthase (CRLS1)

Linked pathways:
Glycolysis via Dihydroxyacetone phosphate

Proteins:
Phosphatidate cytidylyltransferase 2 (CDS2, O95674); Cardiolipin synthase (CRLS1, Q9UJA2); CDP-diacylglycerol--glycerol-3-phosphate 3-phosphatidyltransferase, mitochondrial (PGS1, Q32NB8); Glycerol-3-phosphate acyltransferase 1, mitochondrial (GPAM, Q9HCL2); Glycerol-3-phosphate dehydrogenase [NAD(+)], cytoplasmic (GPD1, P21695); Phosphatidylglycerophosphatase and protein-tyrosine phosphatase 1 (PTPMT1, Q8WUK0); 1-acyl-sn-glycerol-3-phosphate acyltransferase epsilon (AGPAT5, Q9NUQ2)

Metabolites:
Arachidonyl-CoA; CDP-DG(18:1(9Z)/20:4(5Z,8Z,11Z,14Z)); CDP-DG(20:4(5Z,8Z,11Z,14Z)/18:0); CL(18:1(9Z)/20:4(5Z,8Z,11Z,14Z)/20:4(5Z,8Z,11Z,14Z)/18:0); Coenzyme A; Cytidine monophosphate; Cytidine triphosphate; Dihydroxyacetone phosphate; Glycerol 3-phosphate; Hydrogen Ion; LPA(18:1(9Z)/0:0); NAD; NADH; Oleoyl-CoA; PA(18:1(9Z)/20:4(5Z,8Z,11Z,14Z)); PG(18:1(9Z)/20:4(5Z,8Z,11Z,14Z)); PGP(18:1(9Z)/20:4(5Z,8Z,11Z,14Z)); Phosphate; Pyrophosphate; Water

References:
PMID 16678169, PMID 21173190, PMID 22409430, PMID 18238778, PMID 16460752, PMID 24549054, PMID 7772607, PMID 14702039, PMID 17974005